# De Novo Triacylglycerol Biosynthesis TG(i-22:0/a-13:0/12:0) (PW166981)

Organism: Bos taurus
Category: Metabolic
Propagated by homology from PW042861

## Summary
A triglyceride (TG, triacylglycerol, TAG, or triacylglyceride) is an ester derived from glycerol and three fatty acids. Triglycerides are the main constituents of body fat in humans and other animals, as well as vegetable fat. They are also present in the blood to enable the bidirectional transference of adipose fat and blood glucose from the liver, and are a major component of human skin oils. (Wikipedia) De novo biosynthesis of triglycerides is also known as the phosphatidic acid pathway, and it is mainly associated with the liver and adipose tissue. All membrane-localized enzymes are coloured dark green in the image. First, dihydroxyacetone phosphate (or glycerone phosphate) from glycolysis is used by the cytosolic enzyme glycerol-3-phosphate dehydrogenase [NAD(+)] to synthesize sn-glycerol 3-phosphate. Second, the mitochondrial outer membrane enzyme glycerol-3-phosphate acyltransferase esterifies an acyl-group to the sn-1 position of sn-glycerol 3-phosphate to form 1-acyl-sn-glycerol 3-phosphate (lysophosphatidic acid or LPA). The next three steps are localized to the endoplasmic reticulum membrane. The enzyme 1-acyl-sn-glycerol-3-phosphate acyltransferase converts LPA into phosphatidic acid (1,2-diacyl-sn-glycerol 3-phosphate) by esterifying an acyl-group to the sn-2 position of the glycerol backbone. Next, magnesium-dependent phosphatidate phosphatase catalyzes the conversion of phosphatidic acid into diacylglycerol. Last, the enzyme diacylglycerol O-acyltransferase synthesizes triacylglycerol from diacylglycerol and a fatty acyl-CoA.

## Proteins
Glycerol-3-phosphate dehydrogenase [NAD(+)], cytoplasmic (GPD1, Q5EA88)

## Metabolites
Anteisotridecanoyl-CoA; Coenzyme A; DG(i-22:0/a-13:0/0:0); Dihydroxyacetone phosphate; Glycerol 3-phosphate; Hydrogen Ion; Isodocosanoyl-CoA; Lauroyl-CoA; LysoPA(i-22:0/0:0); NAD; NADH; PA(i-22:0/a-13:0); Phosphate; TG(i-22:0/a-13:0/12:0); Water

## Reactions among these elements
1. Dihydroxyacetone phosphate + NADH => Glycerol 3-phosphate + NAD; catalysed by Glycerol-3-phosphate dehydrogenase [NAD(+)], cytoplasmic (GPD1)
2. Isodocosanoyl-CoA + Glycerol 3-phosphate => Coenzyme A + LysoPA(i-22:0/0:0); catalysed by Glycerol-3-phosphate acyltransferase (GNPAT)
3. LysoPA(i-22:0/0:0) + Anteisotridecanoyl-CoA => Coenzyme A + PA(i-22:0/a-13:0); catalysed by 1-Acyl-sn-glycerol-3-phosphate acyltransferase (AGPAT1)
4. PA(i-22:0/a-13:0) + Water => DG(i-22:0/a-13:0/0:0) + Phosphate; catalysed by Phosphatidate phosphatase
5. DG(i-22:0/a-13:0/0:0) + Lauroyl-CoA => TG(i-22:0/a-13:0/12:0) + Coenzyme A; catalysed by Diacylglycerol O-acyltransferase